Biosynthesis of cofactors - Duncaniella dubosii
KEGG pathway ddb01240
Organism: Duncaniella dubosii (Prokaryotes > Bacteria > Bacteroidota > Duncaniella)
The steps and any description are KEGG's general ones. This genome's genes are matched to them by orthology.
Class: Pathway map

De novo pyrimidine biosynthesis, glutamine (+ PRPP) => UMP (module M00051, complete in this genome):
(1) L-Glutamine => Carbamoyl phosphate. 2 ATP + L-Glutamine + HCO3- + H2O <=> 2 ADP + Orthophosphate + L-Glutamate + Carbamoyl phosphate (R00575, EC 6.3.5.5). Catalysed by carbamoyl-phosphate synthase large subunit: carB (E7747_02695), E7747_10470; carbamoyl-phosphate synthase small subunit: E7747_02700.
(2) Carbamoyl phosphate => N-Carbamoyl-L-aspartate. Carbamoyl phosphate + L-Aspartate <=> Orthophosphate + N-Carbamoyl-L-aspartate (R01397, EC 2.1.3.2). Catalysed by aspartate carbamoyltransferase catalytic subunit: pyrB (E7747_01080); aspartate carbamoyltransferase regulatory subunit: E7747_01075.
(3) N-Carbamoyl-L-aspartate => (S)-Dihydroorotate. (S)-Dihydroorotate + H2O <=> N-Carbamoyl-L-aspartate (R01993, EC 3.5.2.3). Catalysed by dihydroorotase: E7747_06395.
(4) (S)-Dihydroorotate => Orotate. (S)-Dihydroorotate + NAD+ <=> Orotate + H+ + NADH (R01869, EC 1.3.1.14). Catalysed by dihydroorotate dehydrogenase electron transfer subunit: E7747_00295; dihydroorotate dehydrogenase (NAD+) catalytic subunit: E7747_00300.
(5) Orotate + 5-Phospho-alpha-D-ribose 1-diphosphate => Orotidine 5'-phosphate. Orotidine 5'-phosphate + Diphosphate <=> Orotate + 5-Phospho-alpha-D-ribose 1-diphosphate (R01870, EC 2.4.2.10). Catalysed by orotate phosphoribosyltransferase: E7747_04175.
(6) Orotidine 5'-phosphate => UMP. Orotidine 5'-phosphate <=> UMP + CO2 (R00965, EC 4.1.1.23). Catalysed by orotidine-5'-phosphate decarboxylase: pyrF (E7747_10325).

Pyrimidine ribonucleotide biosynthesis, UMP => UDP/UTP,CDP/CTP (module M00052, complete in this genome):
(1) UMP <=> UDP. ATP + UMP <=> ADP + UDP (R00158, EC 2.7.4.22). Catalysed by uridylate kinase: E7747_05330.
(2) UDP <=> UTP. ATP + UDP <=> ADP + UTP (R00156, EC 2.7.4.6). Catalysed by nucleoside-diphosphate kinase: E7747_06200.
(3) UTP => CTP. ATP + UTP + Ammonia <=> ADP + Orthophosphate + CTP (R00571, EC 6.3.4.2). Catalysed by CTP synthase: E7747_05470. Alternatively: ATP + UTP + L-Glutamine + H2O <=> ADP + Orthophosphate + CTP + L-Glutamate (R00573, EC 6.3.4.2). Catalysed by CTP synthase: E7747_05470.
(4) CTP <=> CDP. ATP + CDP <=> ADP + CTP (R00570, EC 2.7.4.6). Catalysed by nucleoside-diphosphate kinase: E7747_06200.

Coenzyme A biosynthesis, pantothenate => CoA (module M00120, complete in this genome):
(1) Pantothenate => D-4'-Phosphopantothenate. ATP + Pantothenate <=> ADP + D-4'-Phosphopantothenate (R03018, EC 2.7.1.33). Catalysed by type III pantothenate kinase: E7747_07490.
(2) D-4'-Phosphopantothenate => (R)-4'-Phosphopantothenoyl-L-cysteine. CTP + D-4'-Phosphopantothenate + L-Cysteine <=> CMP + Diphosphate + (R)-4'-Phosphopantothenoyl-L-cysteine (R04231, EC 6.3.2.5). Catalysed by phosphopantothenoylcysteine decarboxylase / phosphopantothenate---cysteine ligase: coaBC (E7747_00145).
(3) (R)-4'-Phosphopantothenoyl-L-cysteine => Pantetheine 4'-phosphate. (R)-4'-Phosphopantothenoyl-L-cysteine <=> Pantetheine 4'-phosphate + CO2 (R03269, EC 4.1.1.36). Catalysed by phosphopantothenoylcysteine decarboxylase / phosphopantothenate---cysteine ligase: coaBC.
(4) Pantetheine 4'-phosphate => Dephospho-CoA. ATP + Pantetheine 4'-phosphate <=> Diphosphate + Dephospho-CoA (R03035, EC 2.7.7.3). Catalysed by pantetheine-phosphate adenylyltransferase: coaD (E7747_07260).
(5) Dephospho-CoA => CoA. ATP + Dephospho-CoA <=> ADP + CoA (R00130, EC 2.7.1.24). Catalysed by dephospho-CoA kinase: coaE (E7747_00070).

Adenine ribonucleotide biosynthesis, IMP => ADP,ATP (module M00049, complete in this genome):
(1) IMP => N6-(1,2-Dicarboxyethyl)-AMP. GTP + IMP + L-Aspartate <=> GDP + Orthophosphate + N6-(1,2-Dicarboxyethyl)-AMP (R01135, EC 6.3.4.4). Catalysed by adenylosuccinate synthase: E7747_14115.
(2) N6-(1,2-Dicarboxyethyl)-AMP => AMP. N6-(1,2-Dicarboxyethyl)-AMP <=> Fumarate + AMP (R01083, EC 4.3.2.2). Catalysed by adenylosuccinate lyase: purB (E7747_01930).
(3) AMP => ADP. ATP + AMP <=> 2 ADP (R00127, EC 2.7.4.3). Catalysed by adenylate kinase: E7747_05985.
(4) ADP => ATP. ATP + NDP <=> ADP + Nucleoside triphosphate (R00331, EC 2.7.4.6). Catalysed by nucleoside-diphosphate kinase: E7747_06200.

Riboflavin biosynthesis, plants and bacteria, GTP => riboflavin/FMN/FAD (module M00125, partly present):
(1) GTP => 2,5-Diamino-6-(5-phospho-D-ribosylamino)pyrimidin-4(3H)-one. GTP + 4 H2O <=> Formate + 2,5-Diamino-6-(5-phospho-D-ribosylamino)pyrimidin-4(3H)-one + 2 Orthophosphate (R00425, EC 3.5.4.25). Catalysed by 3,4-dihydroxy 2-butanone 4-phosphate synthase / GTP cyclohydrolase II: E7747_08225.
(2) 2,5-Diamino-6-(5-phospho-D-ribosylamino)pyrimidin-4(3H)-one => 5-Amino-6-(5'-phosphoribosylamino)uracil. 2,5-Diamino-6-(5-phospho-D-ribosylamino)pyrimidin-4(3H)-one + H2O <=> 5-Amino-6-(5'-phosphoribosylamino)uracil + Ammonia (R03459, EC 3.5.4.26). Catalysed by diaminohydroxyphosphoribosylaminopyrimidine deaminase / 5-amino-6-(5-phosphoribosylamino)uracil reductase: ribD (E7747_10500).
(3) 5-Amino-6-(5'-phosphoribosylamino)uracil => 5-Amino-6-(5'-phospho-D-ribitylamino)uracil. 5-Amino-6-(5'-phospho-D-ribitylamino)uracil + NADP+ <=> 5-Amino-6-(5'-phosphoribosylamino)uracil + NADPH + H+ (R03458, EC 1.1.1.193). Catalysed by diaminohydroxyphosphoribosylaminopyrimidine deaminase / 5-amino-6-(5-phosphoribosylamino)uracil reductase: ribD.
(4) 5-Amino-6-(5'-phospho-D-ribitylamino)uracil => 5-Amino-6-(1-D-ribitylamino)uracil. Reaction R07280. No gene is listed for this step.
(5) New starting compound: D-Ribulose 5-phosphate => L-3,4-Dihydroxybutan-2-one 4-phosphate. D-Ribulose 5-phosphate <=> L-3,4-Dihydroxybutan-2-one 4-phosphate + Formate (R07281, EC 4.1.99.12). Catalysed by 3,4-dihydroxy 2-butanone 4-phosphate synthase / GTP cyclohydrolase II: E7747_08225.
(6) 5-Amino-6-(1-D-ribitylamino)uracil + L-3,4-Dihydroxybutan-2-one 4-phosphate => 6,7-Dimethyl-8-(D-ribityl)lumazine. 5-Amino-6-(1-D-ribitylamino)uracil + L-3,4-Dihydroxybutan-2-one 4-phosphate <=> 6,7-Dimethyl-8-(D-ribityl)lumazine + 2 H2O + Orthophosphate (R04457, EC 2.5.1.78). Catalysed by 6,7-dimethyl-8-ribityllumazine synthase: E7747_05185.
(7) 6,7-Dimethyl-8-(D-ribityl)lumazine => Riboflavin. 2 6,7-Dimethyl-8-(D-ribityl)lumazine <=> Riboflavin + 5-Amino-6-(1-D-ribitylamino)uracil (R00066, EC 2.5.1.9). Catalysed by riboflavin synthase: E7747_04510.
(8) Riboflavin => FMN. ATP + Riboflavin <=> ADP + FMN (R00549, EC 2.7.1.26). Catalysed by riboflavin kinase / FMN adenylyltransferase: ribF (E7747_05460).
(9) FMN => FAD. ATP + FMN <=> Diphosphate + FAD (R00161, EC 2.7.7.2). Catalysed by riboflavin kinase / FMN adenylyltransferase: ribF.

Cobalamin biosynthesis, cobyrinate a,c-diamide => cobalamin (module M00122, partly present):
(1) Cob(II)yrinate a,c diamide => Adenosyl cobyrinate a,c diamide. 2 ATP + 2 Cob(II)yrinate a,c diamide + [Reduced NADPH---hemoprotein reductase] <=> 2 Triphosphate + 2 Adenosyl cobyrinate a,c diamide + [Oxidized NADPH---hemoprotein reductase] (R12184, EC 2.5.1.17). Catalysed by cob(I)alamin adenosyltransferase: E7747_04515.
(2) Adenosyl cobyrinate a,c diamide => Adenosyl cobyrinate hexaamide. Adenosyl cobyrinate a,c diamide + 4 L-Glutamine + 4 ATP + 4 H2O <=> Adenosyl cobyrinate hexaamide + 4 L-Glutamate + 4 Orthophosphate + 4 ADP (R05225, EC 6.3.5.10). Catalysed by adenosylcobyric acid synthase: E7747_02005.
(3) Adenosyl cobyrinate hexaamide => Adenosyl cobinamide. ATP + Adenosyl cobyrinate hexaamide + (R)-1-Aminopropan-2-ol <=> ADP + Orthophosphate + Adenosyl cobinamide (R07302, EC 6.3.1.10). Catalysed by adenosylcobinamide-phosphate synthase: cobD (E7747_02015).
(4) Adenosyl cobinamide => Adenosyl cobinamide phosphate. Reaction R05221 or R06558. No gene is listed for this step.
  Alternative to steps 3-4: Adenosyl cobyrinate hexaamide => Adenosyl cobinamide phosphate. Adenosyl cobyrinate hexaamide + D-1-Aminopropan-2-ol O-phosphate + ATP <=> Adenosyl cobinamide phosphate + ADP + Orthophosphate (R06529, EC 6.3.1.10). Catalysed by adenosylcobinamide-phosphate synthase: cobD.
(5) Adenosyl cobinamide phosphate => Adenosine-GDP-cobinamide. Reaction R05222. No gene is listed for this step.
(6) New starting compound: Dimethylbenzimidazole => N1-(5-Phospho-alpha-D-ribosyl)-5,6-dimethylbenzimidazole. Nicotinate D-ribonucleotide + Dimethylbenzimidazole <=> Nicotinate + N1-(5-Phospho-alpha-D-ribosyl)-5,6-dimethylbenzimidazole + H+ (R04148, EC 2.4.2.21). Catalysed by nicotinate-nucleotide--dimethylbenzimidazole phosphoribosyltransferase: cobT (E7747_02030).
(7) N1-(5-Phospho-alpha-D-ribosyl)-5,6-dimethylbenzimidazole => alpha-Ribazole. N1-(5-Phospho-alpha-D-ribosyl)-5,6-dimethylbenzimidazole + H2O <=> alpha-Ribazole + Orthophosphate (R04594, EC 3.1.3.73). Catalysed by alpha-ribazole phosphatase: cobC (E7747_02020).
(8) Adenosine-GDP-cobinamide + alpha-Ribazole => Cobamide coenzyme. Cobamide coenzyme + GMP <=> Adenosine-GDP-cobinamide + alpha-Ribazole (R05223, EC 2.7.8.26). Catalysed by adenosylcobinamide-GDP ribazoletransferase: cobS (E7747_02025).

Thiamine biosynthesis, prokaryotes, AIR (+ DXP/tyrosine) => TMP/TPP (module M00127, partly present):
(1) Sulfur-carrier protein => Adenylyl-[sulfur-carrier protein]. Reaction R07459. No gene is listed for this step.
(2) Adenylyl-[sulfur-carrier protein] => Thiocarboxy-[sulfur-carrier protein]. Reaction R07461. No gene is listed for this step.
(3) New starting compound: L-Tyrosine => Iminoglycine. L-Tyrosine + S-Adenosyl-L-methionine + Reduced acceptor <=> Iminoglycine + 4-Cresol + 5'-Deoxyadenosine + L-Methionine + Acceptor (R10246, EC 4.1.99.19). Catalysed by 2-iminoacetate synthase: thiH (E7747_10555).
(4) 1-Deoxy-D-xylulose 5-phosphate + Iminoglycine + Thiocarboxy-[sulfur-carrier protein] => 2-[(2R,5Z)-2-Carboxy-4-methylthiazol-5(2H)-ylidene]ethyl phosphate. 1-Deoxy-D-xylulose 5-phosphate + Iminoglycine + Thiocarboxy-[sulfur-carrier protein] <=> 2-[(2R,5Z)-2-Carboxy-4-methylthiazol-5(2H)-ylidene]ethyl phosphate + Sulfur-carrier protein + 2 H2O (R10247, EC 2.8.1.10). Catalysed by thiazole synthase: E7747_10565.
(5) 2-[(2R,5Z)-2-Carboxy-4-methylthiazol-5(2H)-ylidene]ethyl phosphate => 2-(2-Carboxy-4-methylthiazol-5-yl)ethyl phosphate. Reaction R09977. No gene is listed for this step.
(6) New starting compound: Aminoimidazole ribotide => 4-Amino-2-methyl-5-(phosphooxymethyl)pyrimidine. Aminoimidazole ribotide + S-Adenosyl-L-methionine <=> 4-Amino-2-methyl-5-(phosphooxymethyl)pyrimidine + 5'-Deoxyadenosine + L-Methionine + Formate + CO (R03472, EC 4.1.99.17). Catalysed by phosphomethylpyrimidine synthase: thiC (E7747_10560).
(7) 4-Amino-2-methyl-5-(phosphooxymethyl)pyrimidine => 4-Amino-5-hydroxymethyl-2-methylpyrimidine diphosphate. ATP + 4-Amino-2-methyl-5-(phosphooxymethyl)pyrimidine <=> ADP + 4-Amino-5-hydroxymethyl-2-methylpyrimidine diphosphate (R04509, EC 2.7.4.7). Catalysed by hydroxymethylpyrimidine/phosphomethylpyrimidine kinase: thiD (E7747_10585).
(8) 4-Amino-5-hydroxymethyl-2-methylpyrimidine diphosphate + 2-(2-Carboxy-4-methylthiazol-5-yl)ethyl phosphate => Thiamin monophosphate. 4-Amino-5-hydroxymethyl-2-methylpyrimidine diphosphate + 2-(2-Carboxy-4-methylthiazol-5-yl)ethyl phosphate <=> Thiamin monophosphate + Diphosphate + CO2 (R10712, EC 2.5.1.3). Catalysed by thiamine-phosphate pyrophosphorylase: E7747_10570, E7747_10575.
(9) Thiamin monophosphate => Thiamin diphosphate. ATP + Thiamin monophosphate <=> ADP + Thiamin diphosphate (R00617, EC 2.7.4.16). Catalysed by thiamine-monophosphate kinase: thiL (E7747_08280).

Tetrahydrofolate biosynthesis, mediated by ribA and trpF, GTP => THF (module M00840, partly present):
(1) GTP => 2,5-Diamino-6-(5-phospho-D-ribosylamino)pyrimidin-4(3H)-one. Reaction R00425 (E7747_08225), as in step 1 of module M00125.
(2) 2,5-Diamino-6-(5-phospho-D-ribosylamino)pyrimidin-4(3H)-one => Dihydroneopterin phosphate. Reaction R11072. No gene is listed for this step.
(3) Dihydroneopterin phosphate => 7,8-Dihydroneopterin. Reaction R04621. No gene is listed for this step.
(4) 7,8-Dihydroneopterin => 6-(Hydroxymethyl)-7,8-dihydropterin. 7,8-Dihydroneopterin <=> Glycolaldehyde + 6-(Hydroxymethyl)-7,8-dihydropterin (R03504, EC 4.1.2.25). Catalysed by 7,8-dihydroneopterin aldolase/epimerase/oxygenase: folB (E7747_12660).
(5) 6-(Hydroxymethyl)-7,8-dihydropterin => 6-Hydroxymethyl-7,8-dihydropterin diphosphate. ATP + 6-(Hydroxymethyl)-7,8-dihydropterin <=> AMP + 6-Hydroxymethyl-7,8-dihydropterin diphosphate (R03503, EC 2.7.6.3). Catalysed by 2-amino-4-hydroxy-6-hydroxymethyldihydropteridine diphosphokinase: E7747_06260, E7747_11920.
(6) From the product of step 4: 6-(Hydroxymethyl)-7,8-dihydropterin => Dihydropteroate. 6-(Hydroxymethyl)-7,8-dihydropterin + 4-Aminobenzoate <=> Dihydropteroate + H2O (R03066, EC 2.5.1.15). Catalysed by dihydropteroate synthase: folP (E7747_13195).
(7) From the product of step 5: 6-Hydroxymethyl-7,8-dihydropterin diphosphate => Dihydropteroate. 6-Hydroxymethyl-7,8-dihydropterin diphosphate + 4-Aminobenzoate <=> Diphosphate + Dihydropteroate (R03067, EC 2.5.1.15). Catalysed by dihydropteroate synthase: folP.
(8) Dihydropteroate => Dihydrofolate. Reaction R02237. No gene is listed for this step.
(9) Dihydrofolate <=> Tetrahydrofolate. Tetrahydrofolate + NAD+ <=> Dihydrofolate + NADH + H+ (R00936, EC 1.5.1.3). Catalysed by dihydrofolate reductase: E7747_11880. Alternatively: Tetrahydrofolate + NADP+ <=> Dihydrofolate + NADPH + H+ (R00939, EC 1.5.1.3). Catalysed by dihydrofolate reductase: E7747_11880.

Menaquinone biosynthesis, chorismate (+ polyprenyl-PP) => menaquinol (module M00116, partly present):
(1) Chorismate <=> Isochorismate. Reaction R01717. No gene is listed for this step.
(2) Isochorismate => 2-Succinyl-5-enolpyruvyl-6-hydroxy-3-cyclohexene-1-carboxylate. Isochorismate + 2-Oxoglutarate <=> 2-Succinyl-5-enolpyruvyl-6-hydroxy-3-cyclohexene-1-carboxylate + CO2 (R08165, EC 2.2.1.9). Catalysed by 2-succinyl-5-enolpyruvyl-6-hydroxy-3-cyclohexene-1-carboxylate synthase: menD (E7747_13350).
(3) 2-Succinyl-5-enolpyruvyl-6-hydroxy-3-cyclohexene-1-carboxylate => (1R,6R)-6-Hydroxy-2-succinylcyclohexa-2,4-diene-1-carboxylate. Reaction R08166. No gene is listed for this step.
(4) (1R,6R)-6-Hydroxy-2-succinylcyclohexa-2,4-diene-1-carboxylate => 2-Succinylbenzoate. Reaction R04031. No gene is listed for this step.
(5) 2-Succinylbenzoate => 2-Succinylbenzoyl-CoA. ATP + 2-Succinylbenzoate + CoA <=> AMP + Diphosphate + 2-Succinylbenzoyl-CoA (R04030, EC 6.2.1.26). Catalysed by o-succinylbenzoate---CoA ligase: E7747_00575.
(6) 2-Succinylbenzoyl-CoA => 1,4-Dihydroxy-2-naphthoyl-CoA. 2-Succinylbenzoyl-CoA <=> 1,4-Dihydroxy-2-naphthoyl-CoA + H2O (R07263, EC 4.1.3.36). Catalysed by naphthoate synthase: menB (E7747_00565).
(7) 1,4-Dihydroxy-2-naphthoyl-CoA => 1,4-Dihydroxy-2-naphthoate. Reaction R07262. No gene is listed for this step.
(8) 1,4-Dihydroxy-2-naphthoate + all-trans-Polyprenyl diphosphate => Demethylmenaquinol. all-trans-Polyprenyl diphosphate + 1,4-Dihydroxy-2-naphthoate <=> Demethylmenaquinol + Diphosphate + CO2 (R10757, EC 2.5.1.74). Catalysed by 1,4-dihydroxy-2-naphthoate polyprenyltransferase: menA (E7747_07475).
(9) Demethylmenaquinol => Menaquinol. Demethylmenaquinol + S-Adenosyl-L-methionine <=> Menaquinol + S-Adenosyl-L-homocysteine (R09736, EC 2.1.1.163). Catalysed by demethylmenaquinone methyltransferase / 2-methoxy-6-polyprenyl-1,4-benzoquinol methylase: ubiE (E7747_05155).

Pimeloyl-ACP biosynthesis, BioC-BioH pathway, malonyl-ACP => pimeloyl-ACP (module M00572, partly present):
(1) Malonyl-[acyl-carrier protein] => Malonyl-[acp] methyl ester. S-Adenosyl-L-methionine + Malonyl-[acyl-carrier protein] <=> S-Adenosyl-L-homocysteine + Malonyl-[acp] methyl ester (R09543, EC 2.1.1.197). Catalysed by malonyl-CoA O-methyltransferase: E7747_04980.
(2) Malonyl-[acp] methyl ester => 3-Ketoglutaryl-[acp] methyl ester. Reaction R10115. No gene is listed for this step.
(3) 3-Ketoglutaryl-[acp] methyl ester => 3-Hydroxyglutaryl-[acp] methyl ester. 3-Ketoglutaryl-[acp] methyl ester + NADPH + H+ <=> 3-Hydroxyglutaryl-[acp] methyl ester + NADP+ (R10116, EC 1.1.1.100). Catalysed by 3-oxoacyl-[acyl-carrier protein] reductase: fabG (E7747_13055).
(4) 3-Hydroxyglutaryl-[acp] methyl ester => Enoylglutaryl-[acp] methyl ester. Reaction R10117. No gene is listed for this step.
(5) Enoylglutaryl-[acp] methyl ester => Glutaryl-[acp] methyl ester. Enoylglutaryl-[acp] methyl ester + NADPH + H+ <=> Glutaryl-[acp] methyl ester + NADP+ (R10118, EC 1.3.1.10). Catalysed by enoyl-[acyl-carrier protein] reductase I: E7747_00905.
(6) Glutaryl-[acp] methyl ester => 3-Ketopimeloyl-[acp] methyl ester. Reaction R10119. No gene is listed for this step.
(7) 3-Ketopimeloyl-[acp] methyl ester => 3-Hydroxypimeloyl-[acp] methyl ester. 3-Ketopimeloyl-[acp] methyl ester + NADPH + H+ <=> 3-Hydroxypimeloyl-[acp] methyl ester + NADP+ (R10120, EC 1.1.1.100). Catalysed by 3-oxoacyl-[acyl-carrier protein] reductase: fabG.
(8) 3-Hydroxypimeloyl-[acp] methyl ester => Enoylpimeloyl-[acp] methyl ester. Reaction R10121. No gene is listed for this step.
(9) Enoylpimeloyl-[acp] methyl ester => Pimeloyl-[acyl-carrier protein] methyl ester. Enoylpimeloyl-[acp] methyl ester + NADPH + H+ <=> Pimeloyl-[acyl-carrier protein] methyl ester + NADP+ (R10122, EC 1.3.1.10). Catalysed by enoyl-[acyl-carrier protein] reductase I: E7747_00905.
(10) Pimeloyl-[acyl-carrier protein] methyl ester => Pimeloyl-[acyl-carrier protein]. Reaction R09725. No gene is listed for this step.

NAD biosynthesis, aspartate => quinolinate => NAD (module M00115, partly present):
(1) L-Aspartate => Iminoaspartate. L-Aspartate + Oxygen <=> Iminoaspartate + Hydrogen peroxide (R00481, EC 1.4.3.16). Catalysed by L-aspartate oxidase: nadB (E7747_04115).
(2) Iminoaspartate => Quinolinate. Reaction R04292. No gene is listed for this step.
(3) Quinolinate => Nicotinate D-ribonucleotide. Nicotinate D-ribonucleotide + Diphosphate + CO2 <=> Quinolinate + 5-Phospho-alpha-D-ribose 1-diphosphate (R03348, EC 2.4.2.19). Catalysed by nicotinate-nucleotide pyrophosphorylase (carboxylating): nadC (E7747_13610).
(4) Nicotinate D-ribonucleotide => Deamino-NAD+. ATP + Nicotinate D-ribonucleotide <=> Diphosphate + Deamino-NAD+ (R03005, EC 2.7.7.18). Catalysed by nicotinate-nucleotide adenylyltransferase: E7747_00105.
(5) Deamino-NAD+ => NAD+. ATP + Deamino-NAD+ + L-Glutamine + H2O <=> AMP + Diphosphate + NAD+ + L-Glutamate (R00257, EC 6.3.5.1). Catalysed by NAD+ synthase (glutamine-hydrolysing): E7747_14340.

Pantothenate biosynthesis, valine/L-aspartate => pantothenate (module M00119, partly present):
(1) L-Valine <=> 3-Methyl-2-oxobutanoic acid. L-Valine + 2-Oxoglutarate <=> 3-Methyl-2-oxobutanoic acid + L-Glutamate (R01214, EC 2.6.1.42). Catalysed by branched-chain amino acid aminotransferase: E7747_08640.
(2) 3-Methyl-2-oxobutanoic acid => 2-Dehydropantoate. 5,10-Methylenetetrahydrofolate + 3-Methyl-2-oxobutanoic acid + H2O <=> Tetrahydrofolate + 2-Dehydropantoate (R01226, EC 2.1.2.11). Catalysed by 3-methyl-2-oxobutanoate hydroxymethyltransferase: panB (E7747_05650).
(3) 2-Dehydropantoate => (R)-Pantoate. Reaction R02472. No gene is listed for this step.
(4) New starting compound: L-Aspartate => beta-Alanine. L-Aspartate <=> beta-Alanine + CO2 (R00489, EC 4.1.1.11). Catalysed by aspartate 1-decarboxylase: E7747_13755.
(5) (R)-Pantoate + beta-Alanine => Pantothenate. ATP + (R)-Pantoate + beta-Alanine <=> AMP + Diphosphate + Pantothenate (R02473, EC 6.3.2.1). Catalysed by pantoate--beta-alanine ligase: E7747_13750.

Biotin biosynthesis, pimeloyl-ACP/CoA => biotin (module M00123, partly present):
(1) Pimeloyl-[acyl-carrier protein] => 8-Amino-7-oxononanoate. Pimeloyl-[acyl-carrier protein] + L-Alanine <=> 8-Amino-7-oxononanoate + Acyl-carrier protein + CO2 (R10124, EC 2.3.1.47). Catalysed by 8-amino-7-oxononanoate synthase: E7747_04975, E7747_10415.
(2) New starting compound: Pimeloyl-CoA => 8-Amino-7-oxononanoate. Pimeloyl-CoA + L-Alanine <=> 8-Amino-7-oxononanoate + CoA + CO2 (R03210, EC 2.3.1.47). Catalysed by 8-amino-7-oxononanoate synthase: E7747_04975, E7747_10415.
(3) 8-Amino-7-oxononanoate => 7,8-Diaminononanoate. S-Adenosyl-L-methionine + 8-Amino-7-oxononanoate <=> S-Adenosyl-4-methylthio-2-oxobutanoate + 7,8-Diaminononanoate (R03231, EC 2.6.1.62). Catalysed by adenosylmethionine---8-amino-7-oxononanoate aminotransferase: bioA (E7747_04970).
(4) 7,8-Diaminononanoate => Dethiobiotin. ATP + 7,8-Diaminononanoate + CO2 <=> ADP + Orthophosphate + Dethiobiotin (R03182, EC 6.3.3.3). Catalysed by dethiobiotin synthetase: bioD (E7747_04985).
(5) Dethiobiotin => Biotin. Reaction R01078. No gene is listed for this step.

C1-unit interconversion, prokaryotes (module M00140, partly present):
(1) Tetrahydrofolate => 5,10-Methylenetetrahydrofolate. 5,10-Methylenetetrahydrofolate + Glycine + H2O <=> Tetrahydrofolate + L-Serine (R00945, EC 2.1.2.1). Catalysed by glycine hydroxymethyltransferase: E7747_01065.
(2) 5,10-Methylenetetrahydrofolate <=> 5,10-Methenyltetrahydrofolate. 5,10-Methylenetetrahydrofolate + NADP+ <=> 5,10-Methenyltetrahydrofolate + NADPH (R01220, EC 1.5.1.5). Catalysed by methylenetetrahydrofolate dehydrogenase (NADP+) / methenyltetrahydrofolate cyclohydrolase: folD (E7747_13765).
(3) 5,10-Methenyltetrahydrofolate <=> 10-Formyltetrahydrofolate. 5,10-Methenyltetrahydrofolate + H2O <=> 10-Formyltetrahydrofolate + H+ (R01655, EC 3.5.4.9). Catalysed by methylenetetrahydrofolate dehydrogenase (NADP+) / methenyltetrahydrofolate cyclohydrolase: folD.
(4) 10-Formyltetrahydrofolate => Tetrahydrofolate. Reaction R00943. No gene is listed for this step.

Further reactions:
  Hydrogenobyrinate a,c diamide => Cob(II)yrinate a,c diamide. Hydrogenobyrinate a,c diamide + Cobalt ion + ATP + H2O <=> Cob(II)yrinate a,c diamide + Orthophosphate + ADP + H+ (R05227, EC 6.6.1.2). Catalysed by cobaltochelatase CobN: E7747_15720.
  L-Glutamate => L-Glutamyl-tRNA(Glu). tRNA(Glu) + L-Glutamate + ATP <=> L-Glutamyl-tRNA(Glu) + Diphosphate + AMP (R05578, EC 6.1.1.17). Catalysed by glutamyl-tRNA synthetase: E7747_04235, gluQ (E7747_06780).
  2-Methoxy-6-all-trans-polyprenyl-1,4-benzoquinol => 5-Methoxy-2-methyl-3-(all-trans-polyprenyl)benzene-1,4-diol. S-Adenosyl-L-methionine + 2-Methoxy-6-all-trans-polyprenyl-1,4-benzoquinol <=> S-Adenosyl-L-homocysteine + 5-Methoxy-2-methyl-3-(all-trans-polyprenyl)benzene-1,4-diol (R09737, EC 2.1.1.201). Catalysed by demethylmenaquinone methyltransferase / 2-methoxy-6-polyprenyl-1,4-benzoquinol methylase: ubiE.
  D-Fructose 6-phosphate => D-Mannose 6-phosphate. D-Mannose 6-phosphate <=> D-Fructose 6-phosphate (R00772, EC 5.3.1.8). Catalysed by mannose-6-phosphate isomerase: E7747_06000.
  UDP-glucose => UDP-glucuronate. UDP-glucose + H2O + 2 NAD+ <=> UDP-glucuronate + 2 NADH + 2 H+ (R00286, EC 1.1.1.22). Catalysed by UDPglucose 6-dehydrogenase: E7747_00955, E7747_01235, E7747_12480.
  4-Phospho-D-erythronate <=> 2-Oxo-3-hydroxy-4-phosphobutanoate. 4-Phospho-D-erythronate + NAD+ <=> 2-Oxo-3-hydroxy-4-phosphobutanoate + NADH + H+ (R04210, EC 1.1.1.290). Catalysed by erythronate-4-phosphate dehydrogenase: E7747_03725.
  2-Oxo-3-hydroxy-4-phosphobutanoate <=> O-Phospho-4-hydroxy-L-threonine. O-Phospho-4-hydroxy-L-threonine + 2-Oxoglutarate <=> 2-Oxo-3-hydroxy-4-phosphobutanoate + L-Glutamate (R05085, EC 2.6.1.52). Catalysed by phosphoserine aminotransferase: serC (E7747_03890).
  3-Amino-2-oxopropyl phosphate => Pyridoxine phosphate. 3-Amino-2-oxopropyl phosphate + 1-Deoxy-D-xylulose 5-phosphate <=> Pyridoxine phosphate + Orthophosphate + 2 H2O (R05838, EC 2.6.99.2). Catalysed by pyridoxine 5-phosphate synthase: E7747_02830.
  Thiamin monophosphate => Thiamine. Thiamin monophosphate + H2O <=> Thiamine + Orthophosphate (R02135, EC 3.1.3.1). Catalysed by alkaline phosphatase: E7747_05400.
  8-Amino-7-(carboxyamino)nonanoate => Dethiobiotin. 8-Amino-7-(carboxyamino)nonanoate + ATP <=> Dethiobiotin + ADP + Orthophosphate (R12934, EC 6.3.3.3). Catalysed by dethiobiotin synthetase: bioD.
  7,8-Dihydroneopterin 3'-triphosphate => 7,8-Dihydroneopterin. 7,8-Dihydroneopterin 3'-triphosphate + 3 H2O <=> 7,8-Dihydroneopterin + 3 Orthophosphate (R04620, EC 3.1.3.1). Catalysed by alkaline phosphatase: E7747_05400.
  GTP => 7,8-Dihydroneopterin 3'-triphosphate. GTP + H2O <=> 7,8-Dihydroneopterin 3'-triphosphate + Formate (R00424, EC 3.5.4.16). Catalysed by GTP cyclohydrolase IA: folE (E7747_13170).
  7,8-Dihydroneopterin 3'-triphosphate => 6-Pyruvoyltetrahydropterin. 7,8-Dihydroneopterin 3'-triphosphate <=> 6-Pyruvoyltetrahydropterin + Triphosphate (R04286, EC 4.2.3.12). Catalysed by 6-pyruvoyltetrahydropterin/6-carboxytetrahydropterin synthase: E7747_08335.
  4-Methyl-5-(2-phosphooxyethyl)thiazole + 4-Amino-5-hydroxymethyl-2-methylpyrimidine diphosphate => Thiamin monophosphate. 4-Amino-5-hydroxymethyl-2-methylpyrimidine diphosphate + 4-Methyl-5-(2-phosphooxyethyl)thiazole <=> Diphosphate + Thiamin monophosphate (R03223, EC 2.5.1.3). Catalysed by thiamine-phosphate pyrophosphorylase: E7747_10570, E7747_10575.
  NAD+ => NADP+. ATP + NAD+ <=> ADP + NADP+ (R00104, EC 2.7.1.23). Catalysed by NAD+ kinase: E7747_02840.
  Dihydrofolate <=> Folate. Dihydrofolate + NAD+ <=> Folate + NADH + H+ (R02235, EC 1.5.1.3). Catalysed by dihydrofolate reductase: E7747_11880.
  Folate => Tetrahydrofolate. Tetrahydrofolate + 2 NAD+ <=> Folate + 2 NADH + 2 H+ (R00937, EC 1.5.1.3). Catalysed by dihydrofolate reductase: E7747_11880.
  Folate => Tetrahydrofolate. Tetrahydrofolate + 2 NADP+ <=> Folate + 2 NADPH + 2 H+ (R00940, EC 1.5.1.3). Catalysed by dihydrofolate reductase: E7747_11880.
  Dihydrofolate <=> Folate. Dihydrofolate + NADP+ <=> Folate + NADPH + H+ (R02236, EC 1.5.1.3). Catalysed by dihydrofolate reductase: E7747_11880.
  UDP-glucuronate <=> UDP-D-galacturonate (R01385, EC 5.1.3.6). Catalysed by UDP-glucuronate 4-epimerase: E7747_01230.
  4-Amino-5-hydroxymethyl-2-methylpyrimidine => 4-Amino-2-methyl-5-(phosphooxymethyl)pyrimidine. ATP + 4-Amino-5-hydroxymethyl-2-methylpyrimidine <=> ADP + 4-Amino-2-methyl-5-(phosphooxymethyl)pyrimidine (R03471, EC 2.7.1.49). Catalysed by hydroxymethylpyrimidine/phosphomethylpyrimidine kinase: thiD.
  L-Methionine => S-Adenosyl-L-methionine. Orthophosphate + Diphosphate + S-Adenosyl-L-methionine <=> ATP + L-Methionine + H2O (R00177, EC 2.5.1.6). Catalysed by S-adenosylmethionine synthetase: E7747_09415.
  Nicotinate => Nicotinate D-ribonucleotide. Nicotinate D-ribonucleotide + Diphosphate + ADP + Orthophosphate <=> Nicotinate + 5-Phospho-alpha-D-ribose 1-diphosphate + ATP + H2O + H+ (R01724, EC 6.3.4.21). Catalysed by nicotinate phosphoribosyltransferase: pncB (E7747_13670).
  Cob(I)alamin => Cobamide coenzyme. ATP + Cob(I)alamin <=> Triphosphate + Cobamide coenzyme (R01492, EC 2.5.1.17). Catalysed by cob(I)alamin adenosyltransferase: E7747_04515.
  Octanoic acid => [Lipoyl-carrier protein E2]-N6-octanoyl-L-lysine. ATP + Octanoic acid + Lipoyl-carrier protein E2 <=> [Lipoyl-carrier protein E2]-N6-octanoyl-L-lysine + AMP + Diphosphate (R12429, EC 6.3.1.20). Catalysed by lipoate---protein ligase: E7747_13395.
  7,8-Dihydrobiopterin => Tetrahydrobiopterin. Tetrahydrobiopterin + NADP+ <=> 7,8-Dihydrobiopterin + NADPH + H+ (R11765, EC 1.5.1.3). Catalysed by dihydrofolate reductase: E7747_11880.

Modules complete in this genome:
  Adenine ribonucleotide biosynthesis, IMP => ADP,ATP (M00049)
  De novo pyrimidine biosynthesis, glutamine (+ PRPP) => UMP (M00051)
  Pyrimidine ribonucleotide biosynthesis, UMP => UDP/UTP,CDP/CTP (M00052)
  Coenzyme A biosynthesis, pantothenate => CoA (M00120)
